One subsystem of 16bestgem Ectocarpus sp6 SP, a genome-scale metabolic model of Ectocarpus: 5 reactions and 25 genes.

- an N-arachidonoyl-phosphatidylethanolamine + H2O => anandamide + a phosphatidate + H+ in the cytosol. RXN-20502, encoded by Ecto_sp6_S_contig65_15390_1.
- a 1-arachidonoyl-2-acyl-sn-glycerol 3-phosphate + H2O => a 1-arachidonoyl-2-acyl-sn-glycerol + phosphate in the cytosol. RXN-20514, encoded by (Ecto_sp6_S_contig76_16675_1) or (Ecto_sp6_S_contig83_17544_1) or (Ecto_sp6_S_contig37_10711_1) or (Ecto_sp6_S_contig18_5250_1) or (Ecto_sp6_S_contig101_801_1 and Ecto_sp6_S_contig22_6775_1) or (Ecto_sp6_S_contig12_2113_1) or (Ecto_sp6_S_contig22_6775_1) or (Ecto_sp6_S_contig101_801_1).
- a 1-arachidonoyl-2-acyl-sn-glycerol + CDP-choline => a 1-arachidonoyl-2-acyl-sn-glycero-3-phosphocholine + CMP + H+ in the cytosol. RXN-20511, encoded by (Ecto_sp6_S_contig139_3379_1 and Ecto_sp6_S_contig159_4363_1) or (Ecto_sp6_S_contig31_9432_1) or (Ecto_sp6_S_contig53_13843_1) or (Ecto_sp6_S_contig4_11368_1).
- an N-arachidonoyl-2-lysophosphatidylethanolamine + H2O => a 2-lysophosphatidate + anandamide + H+ in the cytosol. RXN-20547, encoded by Ecto_sp6_S_contig83_17495_1.
- sn-glycero-3-phospho-N-(arachidonoyl)ethanolamine + H2O => anandamide + sn-glycerol 3-phosphate + H+ in the cytosol. RXN-20556, encoded by (Ecto_sp6_S_contig82_17417_1) or (Ecto_sp6_S_contig98_18786_1) or (Ecto_sp6_S_contig9_18080_1) or (Ecto_sp6_S_contig66_15507_1 and Ecto_sp6_S_contig110_1498_1 and Ecto_sp6_S_contig66_15503_1 and Ecto_sp6_S_contig82_17475_1 and Ecto_sp6_S_contig1_70_1 and Ecto_sp6_S_contig6_14597_1) or (Ecto_sp6_S_contig7_15999_1) or (Ecto_sp6_S_contig53_13795_1).

Genes: Ecto_sp6_S_contig65_15390_1, Ecto_sp6_S_contig139_3379_1, Ecto_sp6_S_contig159_4363_1, Ecto_sp6_S_contig31_9432_1, Ecto_sp6_S_contig53_13843_1, Ecto_sp6_S_contig4_11368_1, Ecto_sp6_S_contig76_16675_1, Ecto_sp6_S_contig83_17544_1, Ecto_sp6_S_contig37_10711_1, Ecto_sp6_S_contig18_5250_1, Ecto_sp6_S_contig101_801_1, Ecto_sp6_S_contig22_6775_1, Ecto_sp6_S_contig12_2113_1, Ecto_sp6_S_contig83_17495_1, Ecto_sp6_S_contig82_17417_1, Ecto_sp6_S_contig98_18786_1, Ecto_sp6_S_contig9_18080_1, Ecto_sp6_S_contig66_15507_1, Ecto_sp6_S_contig110_1498_1, Ecto_sp6_S_contig66_15503_1, Ecto_sp6_S_contig82_17475_1, Ecto_sp6_S_contig1_70_1, Ecto_sp6_S_contig6_14597_1, Ecto_sp6_S_contig7_15999_1, Ecto_sp6_S_contig53_13795_1

Subsystem: anandamide biosynthesis I